Organism: Salmonella enterica subsp. enterica serovar Newport str. SL254
Category: Metabolite Pathway / Metabolic
Propagated by homology from SMP0000997

Description
The biosynthesis of ubiquinol starts the interaction of 4-hydroxybenzoic acid interacting with an octaprenyl diphosphate. The former compound comes from the chorismate interacting with a chorismate lyase resulting in the release of a pyruvic acid and a 4-hydroxybenzoic acid. On the other hand, the latter compound, octaprenyl diphosphate is the result of a farnesyl pyrophosphate interacting with an isopentenyl pyrophosphate through an octaprenyl diphosphate synthase resulting in the release of a pyrophosphate and an octaprenyl diphosphate. The 4-hydroxybenzoic acid interacts with octaprenyl diphosphate through a 4-hydroxybenzoate octaprenyltransferase resulting in the release of a pyrophosphate and a 3-octaprenyl-4-hydroxybenzoate. The latter compound then interacts with a hydrogen ion through a 3-octaprenyl-4-hydroxybenzoate carboxy-lyase resulting in the release of a carbon dioxide and a 2-octaprenylphenol. The latter compound interacts with an oxygen molecule and a hydrogen ion through a NADPH driven 2-octaprenylphenol hydroxylase resulting in a NADP, a water molecule and a 2-octaprenyl-6-hydroxyphenol. The 2-octaprenyl-6-hydroxyphenol interacts with an S-adenosylmethionine through a bifunctional 3-demethylubiquinone-8 3-O-methyltransferase and 2-octaprenyl-6-hydroxyphenol methylase resulting in the release of a hydrogen ion, an s-adenosylhomocysteine and a 2-methoxy-6-(all-trans-octaprenyl)phenol. The latter compound then interacts with an oxygen molecule and a hydrogen ion through a NADPH driven 2-octaprenyl-6-methoxyphenol hydroxylase resulting in a NADP, a water molecule and a 2-methoxy-6-all trans-octaprenyl-2-methoxy-1,4-benzoquinol. The latter compound interacts with a S-adenosylmethionine through a bifunctional 2-octaprenyl-6-methoxy-1,4-benzoquinone methylase and S-adenosylmethionine:2-DMK methyltransferase resulting in a s-adenosylhomocysteine, a hydrogen ion and a 6-methoxy-3-methyl-2-all-trans-octaprenyl-1,4-benzoquinol. The 6-methoxy-3-methyl-2-all-trans-octaprenyl-1,4-benzoquinol. interacts with a reduced acceptor, an oxygen molecule through a 2-octaprenyl-3-methyl-6-methoxy-1,4-benzoquinone hydroxylase resulting in the release of a water molecule, an oxidized electron acceptor and a 3-demethylubiquinol-8. The latter compound then interacts with a S-adenosylmethionine through a bifunctional 3-demethylubiquinone-8 3-O-methyltransferase and 2-octaprenyl-6-hydroxyphenol methylase resulting in a hydrogen ion, a S-adenosylhomocysteine and a ubiquinol 8.

Pathway: Secondary Metabolites: Ubiquinol Biosynthesis (SMP0454182)